47678.1147 (emmamglass/PATHGENN): Citrate cycle (TCA cycle)
Organism: Bacteroides caccae
11 reactions and 18 genes.
The model file names no subsystems; reactions are grouped by the subsystem or pathway that their identifiers have in BiGG, VMH, KEGG or MetaCyc, so a group may be only a fragment of its pathway.
Identifiers like bcac:CGC64_16720 are KEGG genes, often of other species, which seem to stand in for this genome's matching genes.

1. Pyruvic Carboxylase (rxn28116_c), EC 6.4.1.1
   ATP + Pyruvate + H2CO3 -> Oxaloacetate + ADP + Phosphate + H+  (cytosol)
   Genes: bcac:CGC64_16720 or hty:BN2458_PEG0775 or scc:Spico_1310 or ank:AnaeK_3114

2. Malate Dehydrogenase (Nad) (rxn34245_c), EC 1.1.1.299, 1.1.1.37
   NAD + L-Malate <-> NADH + Oxaloacetate + H+  (cytosol)
   Genes: bcac:CGC64_01200 or bcac:CGC64_06275

3. Citrate Synthase (rxn34204_c), EC 2.3.3.1, 2.3.3.16, 2.3.3.3
   H2O + Acetyl-CoA + Oxaloacetate -> Citrate + CoA + H+  (cytosol)
   Genes: bcac:CGC64_18215

4. Aconitate Hydratase (rxn33231_c), EC 4.2.1.3, 4.2.1.4
   Citrate <-> H2O + cis-Aconitate  (cytosol)
   Genes: hyf:DTO96_101282 or bcac:CGC64_18225

5. Aconitate Hydratase, Cytoplasmic, Putative / Citrate Hydro-Lyase/Aconitase, Putative (rxn34304_c), EC 4.2.1.3
   cis-Aconitate + H2O <-> Isocitrate  (cytosol)
   Genes: hyf:DTO96_101282 or bcac:CGC64_18225

6. Isocitrate:Nadp+ Oxidoreductase (rxn32171_c), EC 1.1.1.42
   Isocitrate + NADP <-> NADPH + H+ + Oxalosuccinate  (cytosol)
   Genes: bcac:CGC64_18220

7. IDH (ambiguous) (rxn25051_c), EC 1.1.1.42, 4.1.1.-
   Oxalosuccinate + H+ -> CO2 + 2-Oxoglutarate  (cytosol)
   Genes: bcac:CGC64_18220

8. Complex_II (rxn30643_c), EC 1.3.5.1
   Succinate + Q <-> QH2 + Fumarate  (cytosol)
   Genes: caba:SBC2_75270 or bcac:CGC64_03100 or bcac:CGC64_03110 or bcac:CGC64_03105

9. Fumarate Hydratase (rxn33856_c), EC 4.2.1.2
   L-Malate <-> H2O + Fumarate  (cytosol)
   Genes: bcac:CGC64_00395

10. Succinate Thiokinase (rxn28991_c), EC 6.2.1.5
   ATP + CoA + Succinate <-> ADP + Phosphate + Succinyl-CoA  (cytosol)
   Genes: bcac:CGC64_13285 or bcac:CGC64_13280

11. 2-oxoacid dehydrogenase family protein (rxn31235_c), EC 2.3.1.61
   Dihydrolipoamide-E + Succinyl-CoA <-> S-Succinyldihydrolipoamide-E + CoA  (cytosol)
   Genes: bcac:CGC64_10215